De Novo Triacylglycerol Biosynthesis TG(20:3(5Z,8Z,11Z)/22:5(4Z,7Z,10Z,13Z,16Z)/22:4(7Z,10Z,13Z,16Z)) (SMP0023301, PW024176)

Organism: Homo sapiens
Category: Metabolite Pathway / Metabolic

Description:
A triglyceride (TG, triacylglycerol, TAG, or triacylglyceride) is an ester derived from glycerol and three fatty acids. Triglycerides are the main constituents of body fat in humans and other animals, as well as vegetable fat. They are also present in the blood to enable the bidirectional transference of adipose fat and blood glucose from the liver, and are a major component of human skin oils. (Wikipedia) De novo biosynthesis of triglycerides is also known as the phosphatidic acid pathway, and it is mainly associated with the liver and adipose tissue. All membrane-localized enzymes are coloured dark green in the image. First, dihydroxyacetone phosphate (or glycerone phosphate) from glycolysis is used by the cytosolic enzyme glycerol-3-phosphate dehydrogenase [NAD(+)] to synthesize sn-glycerol 3-phosphate. Second, the mitochondrial outer membrane enzyme glycerol-3-phosphate acyltransferase esterifies an acyl-group to the sn-1 position of sn-glycerol 3-phosphate to form 1-acyl-sn-glycerol 3-phosphate (lysophosphatidic acid or LPA). The next three steps are localized to the endoplasmic reticulum membrane. The enzyme 1-acyl-sn-glycerol-3-phosphate acyltransferase converts LPA into phosphatidic acid (1,2-diacyl-sn-glycerol 3-phosphate) by esterifying an acyl-group to the sn-2 position of the glycerol backbone. Next, magnesium-dependent phosphatidate phosphatase catalyzes the conversion of phosphatidic acid into diacylglycerol. Last, the enzyme diacylglycerol O-acyltransferase synthesizes triacylglycerol from diacylglycerol and a fatty acyl-CoA.

Steps:
1. NADH + Dihydroxyacetone phosphate + Hydrogen Ion => NAD + Glycerol 3-phosphate; enzyme: Glycerol-3-phosphate dehydrogenase [NAD(+)], cytoplasmic (GPD1)
2. Meadoyl-CoA + Glycerol 3-phosphate => Coenzyme A + LPA(20:3(5Z,8Z,11Z)/0:0); enzyme: Glycerol-3-phosphate acyltransferase 1, mitochondrial (GPAM)
3. Osbondoyl-CoA + LPA(20:3(5Z,8Z,11Z)/0:0) => Coenzyme A + PA(20:3(5Z,8Z,11Z)/22:5(4Z,7Z,10Z,13Z,16Z)); enzyme: 1-acyl-sn-glycerol-3-phosphate acyltransferase alpha (AGPAT1)
4. Water + PA(20:3(5Z,8Z,11Z)/22:5(4Z,7Z,10Z,13Z,16Z)) => DG(20:3(5Z,8Z,11Z)/22:5(4Z,7Z,10Z,13Z,16Z)/0:0) + Phosphate; enzyme: Phosphatidate phosphatase LPIN1 (LPIN1)
5. DG(20:3(5Z,8Z,11Z)/22:5(4Z,7Z,10Z,13Z,16Z)/0:0) + Adrenoyl-CoA => Coenzyme A + TG(20:3(5Z,8Z,11Z)/22:5(4Z,7Z,10Z,13Z,16Z)/22:4(7Z,10Z,13Z,16Z)); enzyme: Diacylglycerol O-acyltransferase 1 (DGAT1)

Linked pathways:
Glycolysis via Dihydroxyacetone phosphate

Proteins:
Glycerol-3-phosphate acyltransferase 1, mitochondrial (GPAM, Q9HCL2); Glycerol-3-phosphate dehydrogenase [NAD(+)], cytoplasmic (GPD1, P21695); 1-acyl-sn-glycerol-3-phosphate acyltransferase alpha (AGPAT1, Q99943); Diacylglycerol O-acyltransferase 1 (DGAT1, O75907); Phosphatidate phosphatase LPIN1 (LPIN1, Q14693)

Metabolites:
Adrenoyl-CoA; Coenzyme A; DG(20:3(5Z,8Z,11Z)/22:5(4Z,7Z,10Z,13Z,16Z)/0:0); Dihydroxyacetone phosphate; Glycerol 3-phosphate; Hydrogen Ion; LPA(20:3(5Z,8Z,11Z)/0:0); Meadoyl-CoA; NAD; NADH; Osbondoyl-CoA; PA(20:3(5Z,8Z,11Z)/22:5(4Z,7Z,10Z,13Z,16Z)); Phosphate; TG(20:3(5Z,8Z,11Z)/22:5(4Z,7Z,10Z,13Z,16Z)/22:4(7Z,10Z,13Z,16Z)); Water

References:
PMID 18238778, PMID 21873652, PMID 16214399, PMID 8944226, PMID 24549054, PMID 7772607, PMID 14702039, PMID 17974005